Mpul_smetana (saranicolesousa/S4WC): Alanine, aspartate and glutamate metabolism
Organism: an organism or community that the file does not name
18 reactions and 15 genes.
The model file names no subsystems; reactions are grouped by the subsystem or pathway that their identifiers have in BiGG, VMH, KEGG or MetaCyc, so a group may be only a fragment of its pathway.

1. D-Aspartate:oxygen oxidoreductase (deaminating) (1.4.3.1|1.4.3.15)
   D-aspartate zwitterion + water + dioxygen → ammonium + hydrogen peroxide + oxaloacetate(2-)  (peroxisome)
   Genes: QBM90472.1 or QBM89997.1

2. succinate-semialdehyde:NADP+ oxidoreductase (1.2.1.16|1.2.1.79)
   water + NADP(3-) + succinicate semialdehyde(1-) → 2 H+ + NADPH(4-) + succinate(2-)  (cytosol)
   Genes: QBM86710.1

3. L-glutamate:NADP+ oxidoreductase (deaminating) (1.4.1.3|1.4.1.4|1.4.1.13)
   2-oxoglutarate + H+ + NADPH(4-) + ammonium → L-glutamate + water + NADP(3-)  (cytosol)
   Genes: QBM89277.1

4. L-glutamate:NAD+ oxidoreductase (deaminating) (1.4.1.2|1.4.1.3)
   L-glutamate + water + NAD(1-) → 2-oxoglutarate + H+ + NADH(2-) + ammonium  (cytosol)
   Genes: QBM87072.1

5. L-glutamate:NAD+ oxidoreductase (transaminating) (1.4.1.14)
   2-oxoglutarate + L-glutamine zwitterion + H+ + NADH(2-) → 2 L-glutamate + NAD(1-)  (cytosol)
   Genes: QBM89277.1

6. L-Aspartate:2-oxoglutarate aminotransferase (2.6.1.1)
   L-glutamate + oxaloacetate(2-) ⇌ 2-oxoglutarate + L-aspartate  (cytosol)
   Genes: QBM86507.1

7. L-Citrulline:L-aspartate ligase (AMP-forming) (6.3.4.5)
   L-aspartate + ATP(4-) + L-citrulline zwitterion → AMP(2-) + (N(omega)-L-arginino)succinate(1-) + H+ + diphosphate(3-)  (cytosol)
   Genes: QBM85863.1

8. 2-(Nomega-L-arginino)succinate arginine-lyase (fumarate-forming) (4.3.2.1)
   (N(omega)-L-arginino)succinate(1-) ⇌ L-argininium + fumarate(2-)  (cytosol)
   Genes: QBM87411.1

9. L-aspartate:L-glutamine amido-ligase (AMP-forming) (6.3.5.4)
   L-aspartate + ATP(4-) + L-glutamine zwitterion + water → AMP(2-) + L-asparagine zwitterion + L-glutamate + H+ + diphosphate(3-)  (cytosol)
   Genes: QBM85675.1

10. L-asparagine amidohydrolase (3.5.1.1|3.5.1.38|3.5.5.4)
   L-asparagine zwitterion + water → L-aspartate + ammonium  (cytosol)
   Genes: QBM86964.1

11. L-glutamate 1-carboxy-lyase (4-aminobutanoate-forming) (4.1.1.15)
   L-glutamate → 4-aminobutanoate + carbon dioxide  (cytosol)
   Genes: QBM88147.1

12. L-Glutamate:ammonia ligase (ADP-forming) (6.3.1.2)
   ATP(4-) + L-glutamate + ammonium → ADP(3-) + L-glutamine zwitterion + H+ + hydrogenphosphate  (cytosol)
   Genes: QBM90951.1

13. (1.4.1.13|1.4.7.1|3.5.1.2|3.5.1.38|4.3.3.6|6.3.4.2|6.3.5.2|6.3.5.4|6.3.5.5), EC 1.4.1.14, 4.3.2.10, 6.3.5.13
   L-glutamine zwitterion + water → L-glutamate + ammonium  (cytosol)
   Genes: QBM89277.1

14. L-glutamine:D-fructose-6-phosphate isomerase (deaminating) (2.6.1.16)
   beta-D-fructofuranose 6-phosphate(2-) + L-glutamine zwitterion → alpha-D-glucosamine 6-phosphate + L-glutamate  (cytosol)
   Genes: QBM86972.1

15. succinate-semialdehyde:NADP+ oxidoreductase (1.2.1.16|1.2.1.79)
   water + NADP(3-) + succinicate semialdehyde(1-) → 2 H+ + NADPH(4-) + succinate(2-)  (mitochondrion)
   Genes: QBM86710.1

16. L-Aspartate:2-oxoglutarate aminotransferase (2.6.1.1)
   L-glutamate + oxaloacetate(2-) ⇌ 2-oxoglutarate + L-aspartate  (mitochondrion)
   Genes: QBM86507.1

17. 4-aminobutanoate:2-oxoglutarate aminotransferase (2.6.1.19)
   4-aminobutanoate + 2-oxoglutarate + H+ → L-glutamate + succinicate semialdehyde(1-)  (mitochondrion)
   Genes: QBM87811.1

18. L-Alanine:2-oxoglutarate aminotransferase (2.6.1.2)
   L-glutamate + pyruvate → 2-oxoglutarate + L-alanine zwitterion  (mitochondrion)
   Genes: QBM87315.1